One subsystem of 2702.150 (emmamglass/Gardnerella_Pangenome), a genome-scale metabolic model of Gardnerella vaginalis: 5 reactions and 7 genes.
The model file names no subsystems; reactions are grouped by the subsystem or pathway that their identifiers have in BiGG, VMH, KEGG or MetaCyc, so a group may be only a fragment of its pathway.
Identifiers like bbf:BBB_0459 are KEGG genes, often of other species, which seem to stand in for this genome's matching genes.

1. Galactan Galactohydrolase, EC 3.2.1.145, 3.2.1.23
   H2O → beta D-Galactose  (cytosol)
   Genes: bbf:BBB_0459 or arh:AHiyo8_44430

2. Lactose galactohydrolase, EC 3.2.1.108
   beta-Lactose + H2O ⇌ beta D-Galactose + ALPHA-D-GLUCOSE  (cytosol)
   Genes: bbf:BBB_0459

3. Sucrose Alpha-Glucohydrolase, EC 3.2.1.10, 3.2.1.20, 3.2.1.26
   Sucrose + H2O ⇌ D-Fructose + ALPHA-D-GLUCOSE  (cytosol)
   Genes: gwc:GWCH70_0704 or gva:HMPREF0424_1332

4. 4-epimerase, EC 5.1.3.2
   UDP-glucose ⇌ UDP-galactose  (cytosol)
   Genes: gva:HMPREF0424_1119

5. UDP-D-galactopyranose furanomutase, EC 5.4.99.9
   UDP-galactose ⇌ UDP-D-galacto-1,4-furanose  (cytosol)
   Genes: lacy:A4V08_23345 or gva:HMPREF0424_1179

Genes: bbf:BBB_0459, arh:AHiyo8_44430, lacy:A4V08_23345, gva:HMPREF0424_1179, gwc:GWCH70_0704, gva:HMPREF0424_1332, gva:HMPREF0424_1119

Subsystem: Galactose metabolism